Path2Models BMID000000140989: Biosynthesis of vancomycin group antibiotics
Organism: Salmonella bongori (strain ATCC 43975 / DSM 13772 / NCTC 12419)
1 reaction and 2 genes.
The model assigns no subsystems; reactions are grouped by the KEGG pathway of their KEGG reaction, so a group may be only a fragment of its pathway. Arrows are two-way because the pipeline did not curate directions.

reaction | equation | compartment | EC | gene rule | PMID
MNXR5009_i: dTDPglucose 4,6-hydro-lyase | H2O + dTDP-4-dehydro-6-deoxy-alpha-D-glucose ⇌ dTDP-alpha-D-glucose | intracellular | 4.2.1.46 | rffG or MetaCyc_GJAH_3493_MONOMER | -